A KEGG organism pathway
Organism: Thunnus thynnus (Atlantic bluefin tuna) (Eukaryotes > Animals > Fishes > other Teleostei) (part 9 of 12)
Projected from a reference pathway through KEGG orthologs, so not all of it need apply to this organism.

Further reactions
  NAD+ <=> Nicotinamide. NAD+ + Protein N6-acetyl-L-lysine + H2O <=> Nicotinamide + Protein lysine + O-Acetyl-ADP-ribose + H+ (R10634, EC 2.3.1.286). Catalysed by NAD-dependent protein deacetylase sirtuin 2: sirt2; NAD-dependent protein deacetylase sirtuin 3: si:dkey-103i16.6, sirt3; NAD-dependent protein deacetylase sirtuin 5: sirt5, 137194255; NAD-dependent protein deacetylase sirtuin 7: sirt7.
  NAD+ <=> NADP+. NADPH + NAD+ + H+ <=> NADP+ + NADH + H+ (R13176, EC 7.1.1.1). Catalysed by proton-translocating NAD(P)+ transhydrogenase: nnt (137170251), 137179708.
  dGDP <=> dGTP. dGTP + Pyruvate <=> dGDP + Phosphoenolpyruvate (R01858, EC 2.7.1.40). Catalysed by pyruvate kinase: pkmb, pkma, pklr.
  dGDP <=> dGMP. ATP + dGMP <=> ADP + dGDP (R02090, EC 2.7.4.8). Catalysed by guanylate kinase: guk1b, guk1a.
  dCDP <=> dCMP. ATP + dCMP <=> ADP + dCDP (R01665, EC 2.7.4.14). Catalysed by UMP-CMP kinase: cmpk1.
  dCDP <=> dCMP. dCDP + H2O <=> dCMP + Orthophosphate (R01667, EC 3.6.1.12). Catalysed by dCTP diphosphatase: dctpp1.
  Links Enzyme N6-(lipoyl)lysine + 4-Methyl-2-oxopentanoate and [Dihydrolipoyllysine-residue (2-methylpropanoyl)transferase] S-(3-methylbutanoyl)dihydrolipoyllysine. 4-Methyl-2-oxopentanoate + Enzyme N6-(lipoyl)lysine <=> [Dihydrolipoyllysine-residue (2-methylpropanoyl)transferase] S-(3-methylbutanoyl)dihydrolipoyllysine + CO2 (R01702, EC 1.2.4.4). Catalysed by 2-oxoisovalerate dehydrogenase E1 component subunit alpha: bckdha; 2-oxoisovalerate dehydrogenase E1 component subunit beta: bckdhb.
  L-Arginine <=> N(omega)-Hydroxyarginine. L-Arginine + Oxygen + NADPH + H+ <=> N(omega)-Hydroxyarginine + NADP+ + H2O (R00558, EC 1.14.13.39). Catalysed by nitric-oxide synthase, brain: nos1 (137167984).
  N(omega)-Hydroxyarginine <=> Nitric oxide. NADPH + 2 N(omega)-Hydroxyarginine + 2 Oxygen + H+ <=> NADP+ + 2 Nitric oxide + 2 L-Citrulline + 2 H2O (R00111, EC 1.14.13.39). Catalysed by nitric-oxide synthase, brain: nos1.
  4-Guanidinobutanoate <=> 4-Aminobutanoate. L-Arginine + 4-Aminobutanoate <=> L-Ornithine + 4-Guanidinobutanoate (R01989, EC 2.1.4.1). Catalysed by glycine amidinotransferase: gatm.
  4-Aminobutanoate <=> Homocarnosine. Homocarnosine + H2O <=> 4-Aminobutanoate + L-Histidine (R01992, EC 3.4.13.18). Catalysed by cytosolic nonspecific dipeptidase: cndp2.
  4-Guanidinobutanoate <=> 4-Aminobutanoate. 4-Guanidinobutanoate + H2O <=> 4-Aminobutanoate + Urea (R01990, EC 3.5.3.7). Catalysed by taurocyamine/4-guanidinobutanoate/3-guanidinopropanoate hydrolase: agmat (137184965).
  D-Arginine <=> 5-Guanidino-2-oxopentanoate. D-Arginine + H2O + Oxygen <=> 5-Guanidino-2-oxopentanoate + Ammonia + Hydrogen peroxide (R02923, EC 1.4.3.3). Catalysed by D-amino-acid oxidase: 137196876.
  L-Citrulline <=> L-Arginine. 2 L-Arginine + 4 Oxygen + 3 NADPH + 3 H+ <=> 2 Nitric oxide + 2 L-Citrulline + 3 NADP+ + 4 H2O (R00557, EC 1.14.13.39). Catalysed by nitric-oxide synthase, brain: nos1.
  Pyridoxal phosphate <=> Pyridoxamine phosphate. Pyridoxamine phosphate + H2O + Oxygen <=> Pyridoxal phosphate + Ammonia + Hydrogen peroxide (R00277, EC 1.4.3.5). Catalysed by pyridoxamine 5'-phosphate oxidase: pnpo.
  Pyridoxamine phosphate <=> Pyridoxamine. ATP + Pyridoxamine <=> ADP + Pyridoxamine phosphate (R02493, EC 2.7.1.35). Catalysed by pyridoxine kinase: 137192482, pdxkb.
  Pyridoxamine phosphate <=> Pyridoxamine. Pyridoxamine + Orthophosphate <=> Pyridoxamine phosphate + H2O (R02494, EC 3.1.3.74). Catalysed by pyridoxal phosphatase: pdxp; pyridoxal phosphate phosphatase PHOSPHO2: phospho2.
  D-Gluconic acid <=> D-Glucono-1,5-lactone. D-Glucono-1,5-lactone + H2O <=> D-Gluconic acid (R01519, EC 3.1.1.17). Catalysed by gluconolactonase: rgn.
  D-Gluconic acid <=> 6-Phospho-D-gluconate. ATP + D-Gluconic acid <=> ADP + 6-Phospho-D-gluconate (R01737, EC 2.7.1.12). Catalysed by gluconokinase: 137198206.
  Tryptamine <=> Indole-3-acetaldehyde. Tryptamine + H2O + Oxygen <=> Indole-3-acetaldehyde + Ammonia + Hydrogen peroxide (R02173, EC 1.4.3.22, 1.4.3.4). Catalysed by monoamine oxidase: si:ch211-127i16.2, maoa; diamine oxidase: aoc1 (137172866).
  Pregnenolone <=> 3beta-Hydroxypregn-5-en-20-one sulfate. Pregnenolone + Sulfate <=> 3beta-Hydroxypregn-5-en-20-one sulfate + H2O (R08942, EC 3.1.6.2). Catalysed by steryl-sulfatase: sts.
  Pregnenolone <=> 3beta-Hydroxypregn-5-en-20-one sulfate. Pregnenolone + 3'-Phosphoadenylyl sulfate <=> 3beta-Hydroxypregn-5-en-20-one sulfate + Adenosine 3',5'-bisphosphate (R08978, EC 2.8.2.2). Catalysed by alcohol sulfotransferase: 137172178, 137172308, sult2st3.
  17alpha-Hydroxyprogesterone <=> Androstenedione. 17alpha-Hydroxyprogesterone + [Reduced NADPH---hemoprotein reductase] + Oxygen <=> Androstenedione + Acetate + [Oxidized NADPH---hemoprotein reductase] + H2O (R08518, EC 1.14.14.32). Catalysed by steroid 17alpha-monooxygenase / 17alpha-hydroxyprogesterone deacetylase: cyp17a2, cyp17a1.
  Androstenedione <=> 11beta-Hydroxyandrost-4-ene-3,17-dione. 2 Reduced adrenal ferredoxin + Androstenedione + Oxygen + 2 H+ <=> 11beta-Hydroxyandrost-4-ene-3,17-dione + 2 Oxidized adrenal ferredoxin + H2O (R02725, EC 1.14.15.4). Catalysed by steroid 11beta-monooxygenase: cyp11c1.
  11beta-Hydroxyandrost-4-ene-3,17-dione <=> Adrenosterone. 11beta-Hydroxyandrost-4-ene-3,17-dione + NADP+ <=> Adrenosterone + NADPH + H+ (R04758, EC 1.1.1.146). Catalysed by corticosteroid 11-beta-dehydrogenase isozyme 1: 137187973.
  Androstenedione <=> 5alpha-Androstane-3,17-dione. 5alpha-Androstane-3,17-dione + NADP+ <=> Androstenedione + NADPH + H+ (R10242, EC 1.3.1.22). Catalysed by 3-oxo-5-alpha-steroid 4-dehydrogenase 1: srd5a1; 3-oxo-5-alpha-steroid 4-dehydrogenase 2: srd5a2b; 3-oxo-5-alpha-steroid 4-dehydrogenase 3 / polyprenol reductase: srd5a3.
  Androsterone <=> 5alpha-Androstane-3,17-dione. Androsterone + NAD+ <=> 5alpha-Androstane-3,17-dione + NADH + H+ (R02476, EC 1.1.1.-). Catalysed by 11-cis-retinol dehydrogenase / 3alpha-hydroxysteroid dehydrogenase: rdh5.
  Androsterone <=> Androsterone glucuronide. Androsterone + UDP-glucuronate <=> Androsterone glucuronide + UDP (R02478, EC 2.4.1.17). Catalysed by glucuronosyltransferase: 137168594, 137168699, 137172151, ugt5g1, 137192466, ugt5d1, 137201129.
  Progesterone <=> 11beta-Hydroxyprogesterone. Progesterone + 2 Reduced ferredoxin + Oxygen + 2 H+ <=> 11beta-Hydroxyprogesterone + 2 Oxidized ferredoxin + H2O (R02218, EC 1.14.15.4). Catalysed by steroid 11beta-monooxygenase: cyp11c1.
  11beta-Hydroxyprogesterone <=> Corticosterone. 11beta-Hydroxyprogesterone + [Reduced NADPH---hemoprotein reductase] + Oxygen <=> Corticosterone + [Oxidized NADPH---hemoprotein reductase] + H2O (R03849, EC 1.14.14.16). Catalysed by steroid 21-monooxygenase: cyp21a2.
  Dehydroepiandrosterone <=> Dehydroepiandrosterone sulfate. Dehydroepiandrosterone sulfate + H2O <=> Dehydroepiandrosterone + Sulfate (R03404, EC 3.1.6.2). Catalysed by steryl-sulfatase: sts.
  Dehydroepiandrosterone <=> Dehydroepiandrosterone sulfate. 3'-Phosphoadenylyl sulfate + Dehydroepiandrosterone <=> Adenosine 3',5'-bisphosphate + Dehydroepiandrosterone sulfate (R03405, EC 2.8.2.2). Catalysed by alcohol sulfotransferase: 137172178, 137172308, sult2st3.
  Estrone <=> Estradiol-17beta. Estradiol-17beta + NAD+ <=> Estrone + NADH + H+ (R02352, EC 1.1.1.62). Catalysed by 17beta-estradiol 17-dehydrogenase: hsd17b1 (137187849); 17beta-estradiol 17-dehydrogenase / very-long-chain 3-oxoacyl-CoA reductase: hsd17b12b (137170761), hsd17b12a (137183429), hsd20b2 (137195458); 17beta-estradiol 17-dehydrogenase / 3alpha(17beta)-hydroxysteroid dehydrogenase (NAD+): hsd17b2; 17beta-estradiol 17-dehydrogenase / 3alpha(17beta)-hydroxysteroid dehydrogenase (NAD+) / 3-oxoacyl-[acyl-carrier protein] reductase alpha subunit: hsd17b8; 17beta-estradiol 17-dehydrogenase / 3beta-hydroxysteroid 3-dehydrogenase: hsd17b7, 137193864.
  Estradiol-17beta <=> 19-Oxotestosterone. 19-Oxotestosterone + Oxygen + [Reduced NADPH---hemoprotein reductase] <=> Estradiol-17beta + Formate + [Oxidized NADPH---hemoprotein reductase] + H2O (R03087, EC 1.14.14.14). Catalysed by aromatase: cyp19a1a, 137183159.
  19-Oxotestosterone <=> 19-Hydroxytestosterone. 19-Hydroxytestosterone + [Reduced NADPH---hemoprotein reductase] + Oxygen <=> 19-Oxotestosterone + [Oxidized NADPH---hemoprotein reductase] + 2 H2O (R04761, EC 1.14.14.14). Catalysed by aromatase: cyp19a1a, 137183159.
  19-Hydroxytestosterone <=> Testosterone. Testosterone + [Reduced NADPH---hemoprotein reductase] + Oxygen <=> 19-Hydroxytestosterone + [Oxidized NADPH---hemoprotein reductase] + H2O (R02501, EC 1.14.14.14). Catalysed by aromatase: cyp19a1a, 137183159.
  Testosterone <=> Androstenediol. Testosterone + H+ + NADH <=> Androstenediol + NAD+ (R02499, EC 1.1.1.145, 5.3.3.1). Catalysed by 3beta-hydroxy-Delta5-steroid dehydrogenase / steroid Delta-isomerase: hsd3b1.
  Estriol <=> 16alpha-Hydroxyestrone. Estriol + NAD+ <=> 16alpha-Hydroxyestrone + NADH + H+ (R04681, EC 1.1.1.62). Catalysed by 17beta-estradiol 17-dehydrogenase: hsd17b1; 17beta-estradiol 17-dehydrogenase / very-long-chain 3-oxoacyl-CoA reductase: hsd17b12b, hsd17b12a, hsd20b2; 17beta-estradiol 17-dehydrogenase / 3alpha(17beta)-hydroxysteroid dehydrogenase (NAD+): hsd17b2; 17beta-estradiol 17-dehydrogenase / 3alpha(17beta)-hydroxysteroid dehydrogenase (NAD+) / 3-oxoacyl-[acyl-carrier protein] reductase alpha subunit: hsd17b8; 17beta-estradiol 17-dehydrogenase / 3beta-hydroxysteroid 3-dehydrogenase: hsd17b7, 137193864.
  Estriol <=> 16alpha-Hydroxyestrone. Estriol + NADP+ <=> 16alpha-Hydroxyestrone + NADPH + H+ (R04682, EC 1.1.1.62). Catalysed by 17beta-estradiol 17-dehydrogenase: hsd17b1; 17beta-estradiol 17-dehydrogenase / very-long-chain 3-oxoacyl-CoA reductase: hsd17b12b, hsd17b12a, hsd20b2; 17beta-estradiol 17-dehydrogenase / 3alpha(17beta)-hydroxysteroid dehydrogenase (NAD+): hsd17b2; 17beta-estradiol 17-dehydrogenase / 3alpha(17beta)-hydroxysteroid dehydrogenase (NAD+) / 3-oxoacyl-[acyl-carrier protein] reductase alpha subunit: hsd17b8; 17beta-estradiol 17-dehydrogenase / 3beta-hydroxysteroid 3-dehydrogenase: hsd17b7, 137193864.
  Estrone <=> Estradiol-17beta. Estradiol-17beta + NADP+ <=> Estrone + NADPH + H+ (R02353, EC 1.1.1.62). Catalysed by 17beta-estradiol 17-dehydrogenase: hsd17b1; 17beta-estradiol 17-dehydrogenase / very-long-chain 3-oxoacyl-CoA reductase: hsd17b12b, hsd17b12a, hsd20b2; 17beta-estradiol 17-dehydrogenase / 3alpha(17beta)-hydroxysteroid dehydrogenase (NAD+): hsd17b2; 17beta-estradiol 17-dehydrogenase / 3alpha(17beta)-hydroxysteroid dehydrogenase (NAD+) / 3-oxoacyl-[acyl-carrier protein] reductase alpha subunit: hsd17b8; 17beta-estradiol 17-dehydrogenase / 3beta-hydroxysteroid 3-dehydrogenase: hsd17b7, 137193864.
  Thymine <=> Thymidine. Thymidine + Orthophosphate <=> Thymine + 2-Deoxy-D-ribose 1-phosphate (R01570, EC 2.4.2.4). Catalysed by thymidine phosphorylase: tymp (137175786).
  Thymidine <=> dTMP. ATP + Thymidine <=> ADP + dTMP (R01567, EC 2.7.1.21). Catalysed by thymidine kinase: tk1 (137177614), tk2 (137196558).
  dTMP <=> dTDP. dTDP + H2O <=> dTMP + Orthophosphate (R02092, EC 3.6.1.5). Catalysed by apyrase: entpd1, entpd3.
  dTDP <=> dTTP. dTTP + H2O <=> dTDP + Orthophosphate (R02095, EC 3.6.1.5). Catalysed by apyrase: entpd1, entpd3.
  dTTP <=> dTMP. dTTP + H2O <=> dTMP + Diphosphate (R11323, EC 3.6.1.9, 3.6.1.-). Catalysed by ectonucleotide pyrophosphatase/phosphodiesterase family member 1/3: enpp1, 137198198; putative bifunctional nucleoside triphosphate pyrophosphatase / methyltransferase: asmtl.
  Thymidine <=> dTMP. dTMP + H2O <=> Thymidine + Orthophosphate (R01569, EC 3.1.3.5, 3.1.3.89). Catalysed by 5'-nucleotidase: nt5c2l1, nt5c2b, nt5c1aa; 5'-deoxynucleotidase: hddc2; 5'-nucleotidase: 137169102.
  Thomsen-Friedenreich antigen <=> Sialyl T antigen. CMP-N-acetylneuraminate + Thomsen-Friedenreich antigen <=> CMP + Sialyl T antigen (R05913, EC 2.4.3.4). Catalysed by beta-galactoside alpha-2,3-sialyltransferase (sialyltransferase 4A): 137197967; beta-galactoside alpha-2,3-sialyltransferase (sialyltransferase 4B): st3gal2 (137183759).
  Sialyl T antigen <=> (Gal)1 (GalNAc)1 (Neu5Ac)2 (Ser/Thr)1. CMP-N-acetylneuraminate + Sialyl T antigen <=> CMP + G00027 (R05914, EC 2.4.3.7). Catalysed by N-acetylgalactosaminide alpha-2,6-sialyltransferase (sialyltransferase 7C): st6galnac3 (137194515); N-acetylgalactosaminide alpha-2,6-sialyltransferase (sialyltransferase 7D): st6galnac4 (137170925).
  (GalNAc)1 (GlcNAc)1 (Ser/Thr)1 <=> (Gal)1 (GalNAc)1 (GlcNAc)1 (Ser/Thr)1. UDP-D-galactose + G00031 <=> UDP + G00032 (R07628, EC 2.4.1.-). Catalysed by beta-1,4-galactosyltransferase 5: b4galt5.
  Biotin <=> Biotinyl-5'-AMP. ATP + Biotin <=> Diphosphate + Biotinyl-5'-AMP (R01074, EC 6.3.4.10, 6.3.4.11, 6.3.4.15, 6.3.4.9). Catalysed by biotin---protein ligase: hlcs (137196265).
  Biotinyl-5'-AMP <=> Holo-[carboxylase]. Biotinyl-5'-AMP + Apo-[carboxylase] <=> AMP + Holo-[carboxylase] (R05145, EC 6.3.4.10, 6.3.4.11, 6.3.4.15, 6.3.4.9). Catalysed by biotin---protein ligase: hlcs.
  HCO3- <=> CO2. HCO3- + H+ <=> CO2 + H2O (R10092, EC 4.2.1.1). Catalysed by carbonic anhydrase: car15 (137170342), ca7 (137181240), ca5a (137182554), ca12 (137183073), ca6 (137184375), ca14 (137191370), ca8 (137193642); carbonic anhydrase 2: 137173101, cahz (137193573); carbonic anhydrase 4: ca4a (137195277), 137195776.
  Starch <=> alpha-D-Glucose. Starch + H2O <=> D-Glucose + Starch (R01790, EC 3.2.1.3). Catalysed by maltase-glucoamylase: si.
  Starch <=> Dextrin. Starch <=> Dextrin + Maltose (R02112, EC 3.2.1.1). Catalysed by alpha-amylase: 137194465.
  Maltodextrin <=> Maltose. Maltodextrin + H2O <=> Maltose (R11262, EC 3.2.1.1). Catalysed by alpha-amylase: 137194465.
  Maltose <=> D-Glucose. Maltose + H2O <=> 2 D-Glucose (R00028, EC 3.2.1.20). Catalysed by maltase-glucoamylase: si; lysosomal alpha-glucosidase: gaa2, gaa; neutral alpha-glucosidase C: ganc.
  S-Adenosyl-L-homocysteine <=> S-Adenosyl-L-methionine. S-Adenosyl-L-methionine + Glycine <=> S-Adenosyl-L-homocysteine + Sarcosine (R00367, EC 2.1.1.20). Catalysed by glycine N-methyltransferase: gnmt (137199481).
  6-Pyruvoyltetrahydropterin <=> 6-Lactoyl-5,6,7,8-tetrahydropterin. 6-Lactoyl-5,6,7,8-tetrahydropterin + NADP+ <=> 6-Pyruvoyltetrahydropterin + NADPH + H+ (R04285, EC 1.1.1.21). Catalysed by aldehyde reductase: 137176135.
  6-Lactoyl-5,6,7,8-tetrahydropterin <=> Tetrahydrobiopterin. Tetrahydrobiopterin + NADP+ <=> 6-Lactoyl-5,6,7,8-tetrahydropterin + NADPH + H+ (R01813, EC 1.1.1.153). Catalysed by sepiapterin reductase: spra, sprb.
  Tetrahydrobiopterin <=> Dihydrobiopterin. Dihydrobiopterin + NADH + H+ <=> Tetrahydrobiopterin + NAD+ (R01793, EC 1.5.1.34). Catalysed by dihydropteridine reductase: qdpra (137189836).
  7,8-Dihydrobiopterin <=> Sepiapterin. 7,8-Dihydrobiopterin + NADP+ <=> Sepiapterin + NADPH + H+ (R02975, EC 1.1.1.153). Catalysed by sepiapterin reductase: spra, sprb.
  Tetrahydrobiopterin <=> Dihydrobiopterin. Dihydrobiopterin + NADPH + H+ <=> Tetrahydrobiopterin + NADP+ (R01794, EC 1.5.1.34). Catalysed by dihydropteridine reductase: qdpra.
  Tetrahydrobiopterin <=> 4a-Hydroxytetrahydrobiopterin. L-Phenylalanine + Tetrahydrobiopterin + Oxygen <=> L-Tyrosine + 4a-Hydroxytetrahydrobiopterin (R07211, EC 1.14.16.1). Catalysed by phenylalanine-4-hydroxylase: pah.
  4a-Hydroxytetrahydrobiopterin <=> Dihydrobiopterin. 4a-Hydroxytetrahydrobiopterin <=> Dihydrobiopterin + H2O (R04734, EC 4.2.1.96). Catalysed by 4a-hydroxytetrahydrobiopterin dehydratase: 137195906, pcbd1 (137196734).
  Tetrahydrobiopterin <=> 4a-Hydroxytetrahydrobiopterin. L-Tyrosine + Tetrahydrobiopterin + Oxygen <=> 3,4-Dihydroxy-L-phenylalanine + 4a-Hydroxytetrahydrobiopterin (R07212, EC 1.14.16.2). Catalysed by tyrosine 3-monooxygenase: th2, th.
  Tetrahydrobiopterin <=> 4a-Hydroxytetrahydrobiopterin. L-Tryptophan + Tetrahydrobiopterin + Oxygen <=> 5-Hydroxy-L-tryptophan + 4a-Hydroxytetrahydrobiopterin (R07213, EC 1.14.16.4). Catalysed by tryptophan 5-monooxygenase: tph1a, tph2, 137187646.
  Tetrahydrobiopterin <=> 6-(1'-Hydroxy-2'-oxopropyl)-tetrahydropterin. Tetrahydrobiopterin + NADP+ <=> 6-(1'-Hydroxy-2'-oxopropyl)-tetrahydropterin + NADPH + H+ (R11764, EC 1.1.1.21). Catalysed by aldehyde reductase: 137176135.
  6-(1'-Hydroxy-2'-oxopropyl)-tetrahydropterin <=> 6-Pyruvoyltetrahydropterin. 6-(1'-Hydroxy-2'-oxopropyl)-tetrahydropterin + NADP+ <=> 6-Pyruvoyltetrahydropterin + NADPH + H+ (R11763, EC 1.1.1.153). Catalysed by sepiapterin reductase: spra, sprb.
  Tetrahydrobiopterin <=> 7,8-Dihydrobiopterin. Tetrahydrobiopterin + NADP+ <=> 7,8-Dihydrobiopterin + NADPH + H+ (R11765, EC 1.5.1.3). Catalysed by dihydrofolate reductase: zgc:153031, dhfr.
  Naringenin <=> Naringenin 7-O-beta-D-glucoside. Naringenin 7-O-beta-D-glucoside + H2O <=> Naringenin + beta-D-Glucose (R13081, EC 3.2.1.21). Catalysed by beta-glucosidase: gba3.
  N-Acetylneuraminate <=> N-Acetyl-D-mannosamine. N-Acetylneuraminate <=> N-Acetyl-D-mannosamine + Pyruvate (R01811, EC 4.1.3.3). Catalysed by N-acetylneuraminate lyase: npl (137187928).
  Tyramine <=> 4-Hydroxyphenylacetaldehyde. Tyramine + H2O + Oxygen <=> 4-Hydroxyphenylacetaldehyde + Ammonia + Hydrogen peroxide (R02382, EC 1.4.3.21, 1.4.3.4). Catalysed by monoamine oxidase: si:ch211-127i16.2, maoa; primary-amine oxidase: 137168403, aoc2.
  Very-long-chain acyl-CoA <=> Very-long-chain trans-2,3-dehydroacyl-CoA. Very-long-chain acyl-CoA + NADP+ <=> Very-long-chain trans-2,3-dehydroacyl-CoA + NADPH + H+ (R10828, EC 1.3.1.93). Catalysed by very-long-chain enoyl-CoA reductase: tecra (137167880), tecrl2a (137173056), tecrb (137176758).
  1,3-Diaminopropane <=> 3-Aminopropanal. 1,3-Diaminopropane + Oxygen + H2O <=> 3-Aminopropanal + Ammonia + Hydrogen peroxide (R03139, EC 1.4.3.21). Catalysed by primary-amine oxidase: 137168403, aoc2.
  (S)-4-Hydroxymandelonitrile <=> Dhurrin. Dhurrin + H2O <=> (S)-4-Hydroxymandelonitrile + beta-D-Glucose (R10035, EC 3.2.1.21). Catalysed by beta-glucosidase: gba3.
  Sphinganine 1-phosphate <=> Ethanolamine phosphate. Sphinganine 1-phosphate <=> Ethanolamine phosphate + Hexadecanal (R02464, EC 4.1.2.27). Catalysed by sphinganine-1-phosphate aldolase: sgpl1.
  Ethanolamine phosphate <=> Acetaldehyde. Ethanolamine phosphate + H2O <=> Acetaldehyde + Ammonia + Orthophosphate (R00748, EC 4.2.3.2). Catalysed by ethanolamine-phosphate phospho-lyase: etnppl (137174067).
  Sphinganine <=> Dihydroceramide. Dihydroceramide + H2O <=> Fatty acid + Sphinganine (R06518, EC 3.5.1.23). Catalysed by dihydroceramidase: acer3 (137195193); acid ceramidase: asah1b; neutral ceramidase: asah2.
  Sphinganine <=> Sphinganine 1-phosphate. Sphinganine 1-phosphate + H2O <=> Sphinganine + Orthophosphate (R06520, EC 3.1.3.4). Catalysed by phospholipid phosphatase: plpp1a, 137176603, plpp2b, plpp3, 137193818, 137199173, plpp2a, ppap2d; sphingosine-1-phosphate phosphatase 1: 137169402, sgpp1b (137200033); sphingosine-1-phosphate phosphotase 2: sgpp2 (137185709).
  Phytosphingosine <=> Phytoceramide. Phytoceramide + H2O <=> Fatty acid + Phytosphingosine (R06528, EC 3.5.1.23). Catalysed by acid ceramidase: asah1b; neutral ceramidase: asah2.
  N-Acylsphingosine <=> Ceramide 1-phosphate. ATP + N-Acylsphingosine <=> ADP + Ceramide 1-phosphate (R01495, EC 2.7.1.138). Catalysed by ceramide kinase: cerk (137175863), 137183694, zgc:158263 (137184451).
  N-Acylsphingosine <=> Sphingosine. Acyl-CoA + Sphingosine <=> CoA + N-Acylsphingosine (R01496, EC 2.3.1.291, 2.3.1.297, 2.3.1.298, 2.3.1.299). Catalysed by sphingoid base N-stearoyltransferase: cers1; sphingoid base N-palmitoyltransferase: cers5, 137184663, cers6; very-long-chain ceramide synthase: 137187769, cers2b, 137194001, cers2a; very-long-chain ceramide synthase / ultra-long-chain ceramide synthase: cers3b, cers3a.
  Sphingosine <=> Psychosine. UDP-alpha-D-galactose + Sphingosine <=> UDP + Psychosine (R01928, EC 2.4.1.47). Catalysed by ceramide galactosyltransferase: ugt8.
  Sphingosine <=> Sphingosine 1-phosphate. Sphingosine 1-phosphate + H2O <=> Sphingosine + Orthophosphate (R06521, EC 3.1.3.4). Catalysed by phospholipid phosphatase: plpp1a, 137176603, plpp2b, plpp3, 137193818, 137199173, plpp2a, ppap2d; sphingosine-1-phosphate phosphatase 1: 137169402, sgpp1b; sphingosine-1-phosphate phosphotase 2: sgpp2.
  Sphingosine <=> Psychosine. Psychosine + H2O <=> D-Galactose + Sphingosine (R13179, EC 3.2.1.46). Catalysed by galactosylceramidase: galcb (137199773).
  N-Acylsphingosine <=> Glucosylceramide. Glucosylceramide + H2O <=> D-Glucose + N-Acylsphingosine (R01498, EC 3.2.1.45). Catalysed by glucosylceramidase: gba1 (137191378); non-lysosomal glucosylceramidase: gba2 (137174122).
  N-Acylsphingosine <=> Sphingomyelin. Sphingomyelin + H2O <=> N-Acylsphingosine + Choline phosphate (R02541, EC 3.1.4.12). Catalysed by sphingomyelin phosphodiesterase: smpd1 (137195636); sphingomyelin phosphodiesterase 2: smpd2b (137181178); sphingomyelin phosphodiesterase 3: smpd3 (137182621), smpd5 (137191539); sphingomyelin phosphodiesterase 4: smpd4 (137180915); ectonucleotide pyrophosphatase/phosphodiesterase family member 7: 137168365, zgc:153896 (137190742).
  N-Acylsphingosine <=> Galactosylceramide. Galactosylceramide + H2O <=> D-Galactose + N-Acylsphingosine (R03617, EC 3.2.1.46). Catalysed by galactosylceramidase: galcb.
  Galactosylceramide <=> GM4. Galactosylceramide + N-Acetylneuraminate <=> GM4 + H2O (R04018, EC 3.2.1.18). Catalysed by sialidase-2/3/4: neu4 (137186158), neu3.1 (137195516).
  Galactosylceramide <=> Sulfatide. Sulfatide + H2O <=> Galactosylceramide + Sulfate (R04856, EC 3.1.6.8). Catalysed by arylsulfatase A: arsa (137182923).
  N-Acylsphingosine <=> Ceramide 1-phosphate. Ceramide 1-phosphate + H2O <=> N-Acylsphingosine + Orthophosphate (R06522, EC 3.1.3.4). Catalysed by phospholipid phosphatase: plpp1a, 137176603, plpp2b, plpp3, 137193818, 137199173, plpp2a, ppap2d; sphingosine-1-phosphate phosphatase 1: 137169402, sgpp1b; sphingosine-1-phosphate phosphotase 2: sgpp2.
  N-Acylsphingosine <=> Sphingomyelin. N-Acylsphingosine + Phosphatidylcholine <=> Sphingomyelin + 1,2-Diacyl-sn-glycerol (R08969, EC 2.7.8.27). Catalysed by sphingomyelin synthase / ceramide phosphoethanolamine synthase / phosphatidylethanolamine phospholipase C: 137174333, sgms2a (137179843), sgms1a (137197131).
  S-(Hydroxymethyl)glutathione <=> S-Formylglutathione. S-(Hydroxymethyl)glutathione + NAD+ <=> S-Formylglutathione + NADH + H+ (R06983, EC 1.1.1.284). Catalysed by S-(hydroxymethyl)glutathione dehydrogenase / alcohol dehydrogenase: 137189800, 137199664.
  S-Formylglutathione <=> Formate. S-Formylglutathione + H2O <=> Formate + Glutathione (R00527, EC 3.1.2.12). Catalysed by S-formylglutathione hydrolase: esd (137193219).
  (GlcNAc)2 (Man)5 (Asn)1 <=> (GlcNAc)3 (Man)5 (Asn)1. UDP-N-acetyl-D-glucosamine + G00012 <=> UDP + G00013 (R05983, EC 2.4.1.101). Catalysed by alpha-1,3-mannosyl-glycoprotein beta-1,2-N-acetylglucosaminyltransferase: mgat1a (137190991), mgat1b (137198086).
  (GalNAc)2 (GlcA)1 (S)2 <=> DWA-2. G12336 + H2O <=> DWA-2 + N-Acetylgalactosamine 4-sulfate (R07825, EC 3.2.1.35). Catalysed by hyaluronoglucosaminidase: hyal2a, hyal1, hyal2b, 137182257, 137183667, 137183668, hyal6, hyal4, si:dkey-72l14.3.
  Molybdoenzyme molybdenum cofactor <=> Thio-molybdenum cofactor. Molybdoenzyme molybdenum cofactor + L-Cysteine + Reduced acceptor + H+ <=> Thio-molybdenum cofactor + L-Alanine + H2O + Acceptor (R11583, EC 2.8.1.9). Catalysed by molybdenum cofactor sulfurtransferase: mocos (137196717).
  Dopamine <=> 3,4-Dihydroxyphenylacetaldehyde. Dopamine + H2O + Oxygen <=> 3,4-Dihydroxyphenylacetaldehyde + Ammonia + Hydrogen peroxide (R04300, EC 1.4.3.21, 1.4.3.4). Catalysed by monoamine oxidase: si:ch211-127i16.2, maoa; primary-amine oxidase: 137168403, aoc2.
  Dopamine <=> 3-Methoxytyramine. S-Adenosyl-L-methionine + Dopamine <=> S-Adenosyl-L-homocysteine + 3-Methoxytyramine (R04301, EC 2.1.1.6). Catalysed by catechol O-methyltransferase: comtb (137182018), comta (137185133), tomt (137185961), 137189850.
  3-Methoxytyramine <=> 3-Methoxy-4-hydroxyphenylacetaldehyde. 3-Methoxytyramine + H2O + Oxygen <=> 3-Methoxy-4-hydroxyphenylacetaldehyde + Hydrogen peroxide + Ammonia (R04890, EC 1.4.3.4). Catalysed by monoamine oxidase: si:ch211-127i16.2, maoa.
  3-Methoxy-4-hydroxyphenylacetaldehyde <=> Homovanillate. 3-Methoxy-4-hydroxyphenylacetaldehyde + NAD+ + H2O <=> Homovanillate + NADH + H+ (R04888, EC 1.2.1.5). Catalysed by aldehyde dehydrogenase (NAD(P)+): aldh3b1, aldh3b4.
  Homovanillate <=> 3,4-Dihydroxyphenylacetate. S-Adenosyl-L-methionine + 3,4-Dihydroxyphenylacetate <=> S-Adenosyl-L-homocysteine + Homovanillate (R03304, EC 2.1.1.6). Catalysed by catechol O-methyltransferase: comtb, comta, tomt, 137189850.
  3-Methoxy-4-hydroxyphenylacetaldehyde <=> Homovanillate. 3-Methoxy-4-hydroxyphenylacetaldehyde + NADP+ + H2O <=> Homovanillate + NADPH + H+ (R04889, EC 1.2.1.5). Catalysed by aldehyde dehydrogenase (NAD(P)+): aldh3b1, aldh3b4.
  gamma-L-Glutamyl-L-cysteine <=> 5-Oxoproline + L-Cysteine (R02743, EC 4.3.2.9). Catalysed by gamma-glutamylcyclotransferase: ggctb (137190631), ggcta (137199014).
  5-Oxoproline <=> L-Glutamate. ATP + 5-Oxoproline + 2 H2O <=> ADP + Orthophosphate + L-Glutamate (R00251, EC 3.5.2.9). Catalysed by 5-oxoprolinase (ATP-hydrolysing): oplah (137173553).
  Propanoate <=> Propanoyl-CoA. ATP + Propanoate + CoA <=> AMP + Diphosphate + Propanoyl-CoA (R00925, EC 6.2.1.1, 6.2.1.17). Catalysed by acetyl-CoA synthetase: 137169400, acss2, acss2l, acss1; propionyl-CoA synthetase: acss3 (137175470).
  D-Tagatose 6-phosphate <=> D-Tagatose 1,6-bisphosphate. D-Tagatose 6-phosphate + ATP <=> D-Tagatose 1,6-bisphosphate + ADP (R03236, EC 2.7.1.11). Catalysed by 6-phosphofructokinase 1: pfkpa, pfkmb, pfkma, pfkla, pfkpb.
  D-Tagatose 6-phosphate <=> D-Tagatose 1,6-bisphosphate. CTP + D-Tagatose 6-phosphate <=> CDP + D-Tagatose 1,6-bisphosphate (R03237, EC 2.7.1.11). Catalysed by 6-phosphofructokinase 1: pfkpa, pfkmb, pfkma, pfkla, pfkpb.
  D-Tagatose 6-phosphate <=> D-Tagatose 1,6-bisphosphate. UTP + D-Tagatose 6-phosphate <=> UDP + D-Tagatose 1,6-bisphosphate (R03238, EC 2.7.1.11). Catalysed by 6-phosphofructokinase 1: pfkpa, pfkmb, pfkma, pfkla, pfkpb.
  D-Tagatose 6-phosphate <=> D-Tagatose 1,6-bisphosphate. ITP + D-Tagatose 6-phosphate <=> IDP + D-Tagatose 1,6-bisphosphate (R03239, EC 2.7.1.11). Catalysed by 6-phosphofructokinase 1: pfkpa, pfkmb, pfkma, pfkla, pfkpb.
  D-myo-Inositol 1,4,5-trisphosphate <=> 1D-myo-Inositol 1,4-bisphosphate. D-myo-Inositol 1,4,5-trisphosphate + H2O <=> 1D-myo-Inositol 1,4-bisphosphate + Orthophosphate (R03394, EC 3.1.3.56). Catalysed by inositol polyphosphate 5-phosphatase INPP5J/K: inpp5ja, inpp5ka, inpp5kb, inpp5jb.
  1D-myo-Inositol 1,4-bisphosphate <=> myo-Inositol 4-phosphate. 1D-myo-Inositol 1,4-bisphosphate + H2O <=> myo-Inositol 4-phosphate + Orthophosphate (R03393, EC 3.1.3.57). Catalysed by inositol polyphosphate 1-phosphatase: inpp1.
  1D-myo-Inositol 1,3,4,5-tetrakisphosphate <=> 1D-myo-Inositol 1,3,4-trisphosphate. ATP + 1D-myo-Inositol 1,3,4-trisphosphate <=> ADP + 1D-myo-Inositol 1,3,4,5-tetrakisphosphate (R03428, EC 2.7.1.159). Catalysed by inositol-1,3,4-trisphosphate 5/6-kinase / inositol-tetrakisphosphate 1-kinase: 137185742, itpk1b.
  D-myo-Inositol 1,4,5-trisphosphate <=> 1D-myo-Inositol 1,4,5,6-tetrakisphosphate. ATP + D-myo-Inositol 1,4,5-trisphosphate <=> ADP + 1D-myo-Inositol 1,4,5,6-tetrakisphosphate (R05800, EC 2.7.1.151). Catalysed by inositol-polyphosphate multikinase: ipmkb.
  1D-myo-Inositol 1,4,5,6-tetrakisphosphate <=> 1D-myo-Inositol 1,3,4,5,6-pentakisphosphate. ATP + 1D-myo-Inositol 1,4,5,6-tetrakisphosphate <=> ADP + 1D-myo-Inositol 1,3,4,5,6-pentakisphosphate (R05801, EC 2.7.1.151). Catalysed by inositol-polyphosphate multikinase: ipmkb.
  Putrescine <=> 4-Aminobutyraldehyde. Putrescine + Oxygen + H2O <=> 4-Aminobutyraldehyde + Ammonia + Hydrogen peroxide (R01151, EC 1.4.3.22). Catalysed by diamine oxidase: aoc1.
  4-Aminobutyraldehyde <=> 4-Aminobutanoate. 4-Aminobutyraldehyde + NADP+ + H2O <=> 4-Aminobutanoate + NADPH + H+ (R01986, EC 1.2.1.3). Catalysed by aldehyde dehydrogenase (NAD+): aldh16a1, 137185612, 137185613, 137192016, aldh3a2b; aldehyde dehydrogenase family 9 member A1: aldh9a1a.1, aldh9a1b; aldehyde dehydrogenase family 7 member A1: aldh7a1.
  4-Aminobutyraldehyde <=> 4-Aminobutanoate. 4-Aminobutyraldehyde + NAD+ + H2O <=> 4-Aminobutanoate + NADH + H+ (R02549, EC 1.2.1.3). Catalysed by aldehyde dehydrogenase (NAD+): aldh16a1, 137185612, 137185613, 137192016, aldh3a2b; aldehyde dehydrogenase family 9 member A1: aldh9a1a.1, aldh9a1b; aldehyde dehydrogenase family 7 member A1: aldh7a1.
  N-Methylputrescine <=> 1-Methylpyrrolinium. N-Methylputrescine + Oxygen + H+ <=> 1-Methylpyrrolinium + Hydrogen peroxide + Ammonia (R04027, EC 1.4.3.21). Catalysed by primary-amine oxidase: 137168403, aoc2.
  Spermidine <=> Spermine. S-Adenosylmethioninamine + Spermidine <=> 5'-Methylthioadenosine + Spermine (R02869, EC 2.5.1.22). Catalysed by spermine synthase: sms (137195552).
  5-Hydroxy-L-tryptophan <=> 5-Hydroxy-N-formylkynurenine. 5-Hydroxy-L-tryptophan + Oxygen <=> 5-Hydroxy-N-formylkynurenine (R02702, EC 1.13.11.52). Catalysed by indoleamine 2,3-dioxygenase: ido1, 137197157.
  L-Noradrenaline <=> 3,4-Dihydroxymandelaldehyde. L-Noradrenaline + H2O + Oxygen <=> 3,4-Dihydroxymandelaldehyde + Ammonia + Hydrogen peroxide (R02532, EC 1.4.3.4). Catalysed by monoamine oxidase: si:ch211-127i16.2, maoa.
  3,4-Dihydroxymandelaldehyde <=> L-Adrenaline. L-Adrenaline + H2O + Oxygen <=> 3,4-Dihydroxymandelaldehyde + Methylamine + Hydrogen peroxide (R02919, EC 1.4.3.4). Catalysed by monoamine oxidase: si:ch211-127i16.2, maoa.

The pathway described above: Metabolic pathways - Thunnus thynnus (Atlantic bluefin tuna)
KEGG pathway tty01100
